KBase model GCF_000259255.1: Lysine biosynthesis
Organism: Helicobacter cetorum MIT 00-7128
9 reactions and 5 genes.
The model file names no subsystems; reactions are grouped by the subsystem or pathway that their identifiers have in BiGG, VMH, KEGG or MetaCyc, so a group may be only a fragment of its pathway.

1. rxn03012 (rxn03012_c0), EC 3.5.99.-
   L-2-Amino-6-oxopimelate → H2O + H+ + tetrahydrodipicolinate  (cytosol)

2. Succinyl-CoA:2,3,4,5-tetrahydropyridine-2,6-dicarboxylate N-succinyltransferase (rxn03031_c0), EC 2.3.1.117
   H2O + Succinyl-CoA + tetrahydrodipicolinate ⇌ CoA + N-Succinyl-L-2-amino-6-oxopimelate  (cytosol)
   Genes: HCW_RS05170

3. N-Succinyl-L-2,6-diaminoheptanedioate:2-oxoglutarate amino-transferase (rxn03087_c0), EC 2.6.1.17
   L-Glutamate + N-Succinyl-L-2-amino-6-oxopimelate → 2-Oxoglutarate + N-Succinyl-L-2,6-diaminopimelate  (cytosol)

4. N-Succinyl-LL-2,6-diaminoheptanedioate amidohydrolase (rxn01973_c0), EC 3.5.1.18
   H2O + N-Succinyl-L-2,6-diaminopimelate ⇌ Succinate + LL-2,6-Diaminopimelate  (cytosol)
   Genes: HCW_RS07085

5. LL-2,6-Diaminoheptanedioate 2-epimerase (rxn01974_c0), EC 5.1.1.7
   LL-2,6-Diaminopimelate ⇌ meso-2,6-Diaminopimelate  (cytosol)
   Genes: HCW_RS06300

6. UDP-N-acetylmuramoyl-L-alanyl-D-glutamate:(L)-meso-2,6-diaminoheptanedioate gamma-ligase (ADP-forming) (rxn02011_c0), EC 6.3.2.13
   ATP + meso-2,6-Diaminopimelate + UDP-N-acetylmuramoyl-L-alanyl-D-glutamate → ADP + Phosphate + H+ + UDP-N-acetylmuramoyl-L-alanyl-D-gamma-glutamyl-meso-2-6-diaminopimelate  (cytosol)
   Genes: HCW_RS01465

7. UDP-N-acetylmuramoyl-L-alanyl-D-glutamyl-meso-2,6-diaminoheptanedioate:D-alanyl-D-alanine ligase(ADP-forming) (rxn03164_c0), EC 6.3.2.10, 6.3.2.15
   ATP + Ala-Ala + UDP-N-acetylmuramoyl-L-alanyl-D-gamma-glutamyl-meso-2-6-diaminopimelate → ADP + Phosphate + H+ + UDP-N-acetylmuramoyl-L-alanyl-D-glutamyl-6-carboxy-L-lysyl-D-alanyl- D-alanine  (cytosol)

8. meso-2,6-diaminoheptanedioate carboxy-lyase (L-lysine-forming) (rxn00313_c0), EC 4.1.1.20
   H+ + meso-2,6-Diaminopimelate → CO2 + L-Lysine  (cytosol)
   Genes: HCW_RS05645

9. 2,3,4,5-Tetrahydrodipicolinate:NADP+ oxidoreductase (rxn02929_c0), EC 1.3.1.26
   NADPH + H+ + Dihydrodipicolinate → NADP + tetrahydrodipicolinate  (cytosol)